# Base excision repair - Helicobacter pylori SJM180
KEGG pathway hpm03410
Organism: Helicobacter pylori SJM180 (Prokaryotes > Bacteria > Campylobacterota > Helicobacter)
Projected from a reference pathway through KEGG orthologs, so not all of it need apply to this organism.
Class: Genetic Information Processing > Replication and repair

Base excision repair (BER) is the predominant DNA damage repair pathway for the processing of small base lesions, derived from oxidation and alkylation damages. BER is normally defined as DNA repair initiated by lesion-specific DNA glycosylases and completed by either of the two sub-pathways: short-patch BER where only one nucleotide is replaced and long-patch BER where 2-13 nucleotides are replaced. Each sub-pathway of BER relies on the formation of protein complexes that assemble at the site of the DNA lesion and facilitate repair in a coordinated fashion. This process of complex formation appears to provide an increase in specificity and efficiency to the BER pathway, thereby facilitating the maintenance of genome integrity by preventing the accumulation of highly toxic repair intermediates.

Genes:
- HPSJM_02960: endonuclease III [K10773; EC 3.2.2.-, 4.2.99.18]
- HPSJM_06750: uracil-DNA glycosylase [K03648; EC 3.2.2.27]
- HPSJM_00775: DNA glycosylase MutY [K03575; EC 3.2.2.31]
- HPSJM_03310: hypothetical protein [K21929; EC 3.2.2.27]
- HPSJM_07790: exodeoxyribonuclease III [K01142; EC 3.1.11.2]
- HPSJM_01825: single-stranded-DNA specific exonuclease [K07462; EC 3.1.-.-]
- ligA (HPSJM_03115): NAD-dependent DNA ligase LigA [K01972; EC 6.5.1.2]
